model_bm_6 (elifesciences-publications/Brugia_metabolic_network): Cysteine and methionine metabolism
Organism: an organism or community that the file does not name
23 reactions.
The model file names no subsystems; reactions are grouped by the subsystem or pathway that their identifiers have in BiGG, VMH, KEGG or MetaCyc, so a group may be only a fragment of its pathway.

reaction | equation | compartment | EC | gene rule | PMID
ATP:L-methionine S-adenosyltransferase | H2O + ATP + L-Methionine → Orthophosphate + Diphosphate + S-Adenosyl-L-methionine | cytosol | - | - | -
S-adenosyl-L-methionine carboxy-lyase [(5-deoxy-5-adenosyl)(3-aminopropyl)methylsulfonium-forming] | S-Adenosyl-L-methionine + H+ → CO2 + S-Adenosylmethioninamine | cytosol | - | - | -
S-adenosylmethioninamine:putrescine 3-aminopropyltransferase | Putrescine + S-Adenosylmethioninamine → H+ + 5'-Methylthioadenosine + Spermidine | cytosol | - | - | -
S-adenosylmethioninamine:spermidine 3-aminopropyltransferase | Spermidine + S-Adenosylmethioninamine → H+ + 5'-Methylthioadenosine + Spermine | cytosol | - | - | -
S-adenosyl-L-methionine:DNA (cytosine-5-)-methyltransferase | S-Adenosyl-L-methionine + DNA cytosine → S-Adenosyl-L-homocysteine + DNA 5-methylcytosine | cytosol | - | - | -
S-Adenosyl-L-homocysteine hydrolase | H2O + S-Adenosyl-L-homocysteine ⇌ L-Homocysteine + Adenosine | cytosol | - | - | -
ATP:L-methionine S-adenosyltransferase | H2O + ATP + L-Methionine → Orthophosphate + Diphosphate + S-Adenosyl-L-methionine | compartment w | - | - | -
L-Cysteine hydrogen-sulfide-lyase (deaminating;  pyruvate-forming) | H2O + L-Cysteine → Ammonia + Pyruvate + Hydrogen sulfide | cytosol | - | - | -
L-Cysteine:2-oxoglutarate aminotransferase | 2-Oxoglutarate + L-Cysteine ⇌ L-Glutamate + Mercaptopyruvate | cytosol | - | - | -
3-sulfino-L-alanine:2-oxoglutarate aminotransferase | 2-Oxoglutarate + H+ + 3-Sulfino-L-alanine ⇌ L-Glutamate + 3-Sulfinylpyruvate | cytosol | - | - | -
L-cysteine:2-oxoglutarate aminotransferase | 2-Oxoglutarate + L-Cysteine ⇌ Glutamate + Mercaptopyruvate | cytosol | - | - | -
3-Mercaptolactate:NAD+ oxidoreductase | NAD+ + 3-Mercaptolactate ⇌ NADH + H+ + Mercaptopyruvate | cytosol | - | - | -
L-Cysteine:2-oxoglutarate aminotransferase | 2-Oxoglutarate + L-Cysteine ⇌ L-Glutamate + Mercaptopyruvate | compartment w | - | - | -
L-cysteate:2-oxoglutarate aminotransferase | 2-Oxoglutarate + L-Cysteate ⇌ L-Glutamate + 3-Sulfopyruvate | compartment w | - | - | -
3-sulfino-L-alanine:2-oxoglutarate aminotransferase | 2-Oxoglutarate + H+ + 3-Sulfino-L-alanine ⇌ L-Glutamate + 3-Sulfinylpyruvate | compartment w | - | - | -
(2R)-3-sulfolactate:NAD+ oxidoreductase | NAD+ + (2R)-3-Sulfolactate ⇌ NADH + H+ + 3-Sulfopyruvate | compartment w | - | - | -
L-cysteine:2-oxoglutarate aminotransferase | 2-Oxoglutarate + L-Cysteine ⇌ Glutamate + Mercaptopyruvate | compartment w | - | - | -
L-cysteine,glutathione:NADP+ oxidoreductase (disulfide-forming);  NADPH:CoA-glutathione oxidoreductase | NADP+ + Glutathione + L-Cysteine ⇌ NADPH + S-Glutathionyl-L-cysteine | cytosol | - | - | -
L-cysteine,glutathione:NADP+ oxidoreductase (disulfide-forming);  NADPH:CoA-glutathione oxidoreductase | NADP+ + Glutathione + L-Cysteine ⇌ NADPH + S-Glutathionyl-L-cysteine | compartment w | - | - | -
L-Cystine L-Cysteine-lyase (deaminating) | H2O + L-Cystine → Ammonia + Pyruvate + Thiocysteine | cytosol | - | - | -
L-cysteate:2-oxoglutarate aminotransferase | 2-Oxoglutarate + L-Cysteate ⇌ L-Glutamate + 3-Sulfopyruvate | mitochondrion | - | - | -
3-sulfino-L-alanine:2-oxoglutarate aminotransferase | 2-Oxoglutarate + H+ + 3-Sulfino-L-alanine ⇌ L-Glutamate + 3-Sulfinylpyruvate | mitochondrion | - | - | -
(2R)-3-sulfolactate:NAD+ oxidoreductase | NAD+ + (2R)-3-Sulfolactate ⇌ NADH + H+ + 3-Sulfopyruvate | mitochondrion | - | - | -